Inositol phosphate metabolism in Escherichia coli PA14
Subsystem of AGORA2 Escherichia coli PA14, a genome-scale metabolic model of Escherichia coli PA14, version 2.01. It holds 3 reactions and 1 gene.

1. Myo-Inositol 1-Phosphatase (MI1PP), EC 3.1.3.25
   Water + 1D-myo-inositol 1-phosphate(2-) => myo-inositol + hydrogenphosphate  (cytosol)
   Genes: ECPA14_RS19075
   Rhea 27673; KEGG R01185; MetaNetX MNXR101570

2. Myo-Inositol 3-Phosphatase (MI3PP), EC 3.1.3.25
   Water + 1D-myo-inositol 3-phosphate(2-) => myo-inositol + hydrogenphosphate  (cytosol)
   Genes: ECPA14_RS19075
   Rhea 30742; KEGG R01187; MetaNetX MNXR101574

3. Myo-Inositol 4-Phosphatase (MI4PP), EC 3.1.3.25
   Water + 1D-myo-inositol 4-phosphate(2-) => myo-inositol + hydrogenphosphate  (cytosol)
   Genes: ECPA14_RS19075
   Rhea 30738; KEGG R01186; MetaNetX MNXR101579